A KEGG organism pathway
Organism: Burkholderia thailandensis 2002721643 (Prokaryotes > Bacteria > Betaproteobacteria > Burkholderia)
Genes are placed on KEGG's reference pathway by orthology. The organism may not use every step.

## Interactions and regulation (reference wiring, genes placed by orthology)
* BG87_3216 [acrA]/BG87_5178 [acrA] binds BG87_3215 [acrB]/BG87_5177 [acrB].
* The complex of BG87_3216 [acrA]/BG87_5178 [acrA] + BG87_3215 [acrB]/BG87_5177 [acrB] binds BG87_3876 [tolC]/BG87_5175 [tolC]/BG87_933 [tolC].
* lpxA activates KDO2-lipid A.

## Genes
* lpxA (BG87_1948): acyl-[acyl-carrier-protein]-UDP-N-acetylglucosamine O-acyltransferase [K00677; EC 2.3.1.129]
* BG87_3174: N-acetylmuramoyl-L-alanine amidase family protein [K01448; EC 3.5.1.28]
* BG87_3216: efflux transporter, RND family, MFP subunit [K03585]
* BG87_5178: efflux transporter, RND family, MFP subunit [K03585]
* BG87_189: thioredoxin family protein [K03673; EC 1.8.4.15]
* BG87_1848: cyclophilin type peptidyl-prolyl cis-trans isomerase/CLD family protein [K03767; EC 5.2.1.8]
* BG87_1624: peptidase Do family protein [K04771; EC 3.4.21.107]
* BG87_2551: PDZ domain protein [K04771; EC 3.4.21.107]
* BG87_3221: peptidase Do family protein [K04771; EC 3.4.21.107]
* BG87_2093: glycosyltransferase like 2 family protein [K10012; EC 2.4.2.53]
* BG87_3876: outer membrane efflux family protein [K12340]
* BG87_5175: outer membrane efflux family protein [K12340]
* BG87_933: outer membrane efflux family protein [K12340]
* BG87_2090: polysaccharide deacetylase family protein [K13014; EC 3.5.1.-]
* BG87_3215: RND transporter, hydrophobe/amphiphile efflux-1 family protein [K18138]
* BG87_5177: acrB/AcrD/AcrF family protein [K18138]

This pathway is Cationic antimicrobial peptide (CAMP) resistance - Burkholderia thailandensis 2002721643.
KEGG pathway bthl01503
Class: Human Diseases > Drug resistance: antimicrobial
